iFS431 (IdunBurgos/Ruminiclostridium-cellullolyticum-model-final): Folate Metabolism
Organism: Clostridium acetobutylicum ATCC 824
8 reactions and 7 genes.
The model file names no subsystems; reactions are grouped by the subsystem or pathway that their identifiers have in BiGG, VMH, KEGG or MetaCyc, so a group may be only a fragment of its pathway.

1. 5,10-methylenetetrahydrofolate reductase (NADH) (MTHFR2), EC 1.5.1.20
   2 H+ + NADH + 5-10-Methylenetetrahydrofolate => NAD + 5-Methyltetrahydrofolate  (cytoplasm)
   Genes: CAC0291

2. Tetrahydrofolate:L-glutamate gamma-ligase (ADP-forming) (THFGLUS), EC 6.3.2.17
   ATP + L-Glutamate + Tetrahydrofolate <=> ADP + H+ + Phosphate + THF-L-glutamate  (cytoplasm)
   Genes: CAC2398

3. folate reductase (FOLR2), EC 1.5.1.3
   NADPH + Folate => NADP + Dihydrofolate  (cytoplasm)
   Genes: CAC3004

4. 2-amino-4-hydroxy-6-hydroxymethyldihydropteridine diphosphokinase (HPPK)
   ATP + 6-hydroxymethyl dihydropterin => H+ + AMP + 2-Amino-4-hydroxy-6-hydroxymethyl-7-8-dihydropteridinediphosphate  (cytoplasm)
   Genes: CAC2927

5. dihydropteroate synthase (FOLD3), EC 2.5.1.15
   ABEE + 2-Amino-4-hydroxy-6-hydroxymethyl-7-8-dihydropteridinediphosphate => PPi + Dihydropteroate  (cytoplasm)
   Genes: CAC2926

6. methylenetetrahydrofolate dehydrogenase (NADP) (MTHFD), EC 1.5.1.5
   NADP + 5-10-Methylenetetrahydrofolate <=> NADPH + 5-10-Methenyltetrahydrofolate  (cytoplasm)
   Genes: CAC2083

7. methenyltetrahydrofolate cyclohydrolase (MTHFC), EC 1.5.1.15, 3.5.4.9
   H2O + 5-10-Methenyltetrahydrofolate <=> H+ + 10-Formyltetrahydrofolate  (cytoplasm)
   Genes: CAC2083

8. alkaline phosphatase (Dihydroneopterin) (AKP1), EC 3.1.3.1
   3 H2O + 7,8-Dihydroneopterin 3'-triphosphate => 2 H+ + 3 Phosphate + Dihydroneopterin  (cytoplasm)
   Genes: CAC1003

Genes: CAC0291, CAC2398, CAC3004, CAC2926, CAC2927, CAC2083, CAC1003